One subsystem of Gut microbiome atlas model msp_0501, a genome-scale metabolic model of Megasphaera elsdenii (metagenomic species pangenome msp_0501): 3 reactions.
The model file names no subsystems; reactions are grouped by the subsystem or pathway that their identifiers have in BiGG, VMH, KEGG or MetaCyc, so a group may be only a fragment of its pathway.

reaction | equation | compartment | EC | gene rule | PMID
rxn07679 | H2O + trans-2-Enoyl-OPC8-CoA => 3-Hydroxy-OPC8-CoA | cytosol | 4.2.1.17, 4.2.1.74 | - | -
rxn07683 | H2O + trans-2-Enoyl-OPC6-CoA => 3-Hydroxy-OPC6-CoA | cytosol | 4.2.1.17, 4.2.1.74 | - | -
rxn07687 | H2O + trans-2-Enoyl-OPC4-CoA => 3-Hydroxy-OPC4-CoA | cytosol | 4.2.1.17, 4.2.1.74 | - | -

Subsystem: alpha-Linolenic acid metabolism